UDP-N-acetylmuramoyl-pentapeptide biosynthesis I (meso-diaminopimelate containing) in an organism or community that the file does not name
Subsystem of GCA_002925905.1 (dienerlab/2026_strain_course), a genome-scale metabolic model of an organism or community that the file does not name. It holds 10 reactions and 11 genes.

1. glutamate racemase (rxn00193_c0), EC 5.1.1.3
   L-Glutamate <=> D-Glutamate  (cytosol)
   Genes: PRDB01000001_1_375 or PRDB01000004_1_66 or PRDB01000015_1_111

2. UDP-N-acetylmuramoyl-L-alanine:D-glutamate ligase(ADP-forming) (rxn02008_c0), EC 6.3.2.9
   ATP + D-Glutamate + UDP-N-acetylmuramoyl-L-alanine => Phosphate + H+ + ADP + UDP-N-acetylmuramoyl-L-alanyl-D-glutamate  (cytosol)
   Genes: PRDB01000001_1_1052

3. UDP-N-acetylmuramoyl-L-alanyl-D-glutamate:(L)-meso-2,6-diaminoheptanedioate gamma-ligase (ADP-forming) (rxn02011_c0), EC 6.3.2.13
   ATP + meso-2,6-Diaminopimelate + UDP-N-acetylmuramoyl-L-alanyl-D-glutamate => Phosphate + H+ + ADP + UDP-N-acetylmuramoyl-L-alanyl-D-gamma-glutamyl-meso-2-6-diaminopimelate  (cytosol)
   Genes: PRDB01000001_1_1049

4. UDP-N-acetylmuramoyl-L-alanyl-D-glutamyl-meso-2,6-diaminoheptanedioate:D-alanyl-D-alanine ligase(ADP-forming) (rxn03164_c0), EC 6.3.2.10
   ATP + Ala-Ala + UDP-N-acetylmuramoyl-L-alanyl-D-gamma-glutamyl-meso-2-6-diaminopimelate => Phosphate + H+ + ADP + UDP-N-acetylmuramoyl-L-alanyl-D-glutamyl-6-carboxy-L-lysyl-D-alanyl- D-alanine  (cytosol)
   Genes: PRDB01000001_1_1050

5. Phosphoenolpyruvate:UDP-N-acetyl-D-glucosamine 1-carboxyvinyl-transferase (rxn00461_c0), EC 2.5.1.7
   Phosphoenolpyruvate + UDP-N-acetylglucosamine => Phosphate + UDP-N-acetylglucosamine enolpyruvate  (cytosol)
   Genes: PRDB01000004_1_237

6. UDP-N-acetylmuramate:NADP+ oxidoreductase (rxn02284_c0), EC 1.3.1.98
   H+ + NADH + UDP-N-acetylglucosamine enolpyruvate => NAD + UDP-MurNAc  (cytosol)
   Genes: PRDB01000001_1_460

7. UDP-N-acetylmuramate:L-alanine ligase (ADP-forming) (rxn02286_c0), EC 6.3.2.8
   ATP + L-Alanine + UDP-MurNAc => Phosphate + H+ + ADP + UDP-N-acetylmuramoyl-L-alanine  (cytosol)
   Genes: PRDB01000001_1_1055

8. UDP-N-acetylmuramate:NADP+ oxidoreductase (rxn02285_c0), EC 1.3.1.98
   H+ + NADPH + UDP-N-acetylglucosamine enolpyruvate => NADP + UDP-MurNAc  (cytosol)
   Genes: PRDB01000001_1_460

9. D-AlanineD-Alanine ligase (ADP-forming) (rxn00851_c0), EC 6.3.2.4
   ATP + 2 D-Alanine => Phosphate + H+ + ADP + Ala-Ala  (cytosol)
   Genes: PRDB01000001_1_1056 or PRDB01000010_1_13

10. UDP-N-acetylmuramoyl-L-alanyl-D-glutamyl-L-lysine:alanyl-D-alanine ligase (ADP-forming) (rxn03140_c0), EC 6.3.2.10
   ATP + Ala-Ala + UDP-N-acetylmuramoyl-L-alanyl-D-glutamyl-L-lysine => Phosphate + H+ + ADP + UDP-N-acetylmuramoyl-L-alanyl-D-glutamyl-L-lysyl-D-alanyl-D-alanine  (cytosol)
   Genes: PRDB01000001_1_1050

Genes: PRDB01000001_1_375, PRDB01000004_1_66, PRDB01000015_1_111, PRDB01000004_1_237, PRDB01000001_1_1056, PRDB01000010_1_13, PRDB01000001_1_1052, PRDB01000001_1_1049, PRDB01000001_1_460, PRDB01000001_1_1055, PRDB01000001_1_1050